Cardiolipin Biosynthesis CL(i-14:0/17:0/a-21:0/a-25:0) (PW323231)

Organism: Mus musculus
Category: Metabolic
Propagated by homology from PW239257

Description:
Cardiolipin (CL) is an important component of the inner mitochondrial membrane where it constitutes about 20% of the total lipid composition. It is essential for the optimal function of numerous enzymes that are involved in mitochondrial energy metabolism (Wikipedia). Cardiolipin biosynthesis occurs mainly in the mitochondria, but there also exists an alternative synthesis route for CDP-diacylglycerol that takes place in the endoplasmic reticulum. This second route may supplement this pathway. All membrane-localized enzymes are coloured dark green in the image. First, dihydroxyacetone phosphate (or glycerone phosphate) from glycolysis is used by the cytosolic enzyme glycerol-3-phosphate dehydrogenase [NAD(+)] to synthesize sn-glycerol 3-phosphate. Second, the mitochondrial outer membrane enzyme glycerol-3-phosphate acyltransferase esterifies an acyl-group to the sn-1 position of sn-glycerol 3-phosphate to form 1-acyl-sn-glycerol 3-phosphate (lysophosphatidic acid or LPA). Third, the enzyme 1-acyl-sn-glycerol-3-phosphate acyltransferase converts LPA into phosphatidic acid (PA or 1,2-diacyl-sn-glycerol 3-phosphate) by esterifying an acyl-group to the sn-2 position of the glycerol backbone. PA is then transferred to the inner mitochondrial membrane to continue cardiolipin synthesis. Fourth, magnesium-dependent phosphatidate cytidylyltransferase catalyzes the conversion of PA into CDP-diacylglycerol. Fifth, CDP-diacylglycerol--glycerol-3-phosphate 3-phosphatidyltransferase synthesizes phosphatidylglycerophosphate (PGP). Sixth, phosphatidylglycerophosphatase and protein-tyrosine phosphatase dephosphorylates PGP to form phosphatidylglycerol (PG). Last, cardiolipin synthase catalyzes the synthesis of cardiolipin by transferring a phosphatidyl group from a second CDP-diacylglycerol to PG. It requires a divalent metal cation cofactor.

Proteins:
Glycerol-3-phosphate dehydrogenase [NAD(+)], cytoplasmic (Gpd1, P13707); Glycerol-3-phosphate dehydrogenase [NAD(+)], cytoplasmic (Gpd1, Q5DTS5); 1-Acyl-sn-glycerol-3-phosphate acyltransferase epsilon (Agpat5, Q9D1E8); 1-acyl-sn-glycerol-3-phosphate acyltransferase epsilon (Agpat5, Q8CGN6); Phosphatidate cytidylyltransferase 2 (Cds2, Q99L43); Phosphatidate cytidylyltransferase 2 (Cds2, Q6NSU1); CDP-diacylglycerol--glycerol-3-phosphate 3-phosphatidyltransferase, mitochondrial (Pgs1, Q8BHF7); CDP-diacylglycerol--glycerol-3-phosphate 3-phosphatidyltransferase, mitochondrial (Pgs1, Q8R4R7); Phosphatidylglycerophosphatase and protein-tyrosine phosphatase 1 (Ptpmt1, Q66GT5); Phosphatidylglycerophosphatase and protein-tyrosine phosphatase 1 (Ptpmt1, Q9D622); Glycerol-3-phosphate acyltransferase; Cardiolipin synthase

Genes in the diagram:
Gpam, Crls1

Metabolites:
CDP-DG(a-21:0/a-25:0); Coenzyme A; Cytidine monophosphate; Cytidine triphosphate; Dihydroxyacetone phosphate; Glycerol 3-phosphate; Heptadecanoyl-CoA; Hydrogen Ion; Isotetradecanoyl-CoA; LysoPA(i-14:0/0:0); NAD; NADH; PG(16:0/16:0); Phosphate; Pyrophosphate; Water

Reactions among these elements:
1. Dihydroxyacetone phosphate + NADH => Glycerol 3-phosphate + NAD; catalysed by Glycerol-3-phosphate dehydrogenase [NAD(+)], cytoplasmic (Gpd1)
2. Isotetradecanoyl-CoA + Glycerol 3-phosphate => Coenzyme A + LysoPA(i-14:0/0:0); catalysed by Glycerol-3-phosphate acyltransferase